Organism: Saccharomyces cerevisiae
Category: Metabolite Pathway / Metabolic

Summary
The biosynthesis of cardiolipin (CL) begins in the endoplasmic reticulum. Glycerone phosphate interacts with an NADPH resulting in the release of NADP and glycerol 3-phosphate. Glycerol 3-phosphate reacts with glycerol-3-phosphate O-acyltransferase resulting in the release of 1-acyl-sn-glycerol 3-phosphate (lysophosphatidic acid or LysoPA). The resulting compound reacts with an acyl-CoA via lysophosphatidate acyltransferase, resulting in the release of a phosphatidic acid (PA or 1,2-diacyl-sn-glycerol 3-phosphate). Phosphatidic acid is transported to the mitochondrial outer membrane. Once in, it gets transported into the mitochondrial inner membrane. The phosphatidic acid reacts with cytidine triphosphate through a phosphatidate cytidyltransferase resulting in the release of a CDP-diacylglycerol (CDP-DG). The resulting compound reacts with a glycerol 3-phosphate through a CDP-diacylglycerol-glycerol-3-phosphate 3-phosphatidyltransferase resulting in the release of cytidine monophosphate and phosphatidylglycerophosphate (PGP). PGP reacts with phosphatidylglycerophosphatase GEP4 resulting in the release of phosphatidylglycerol (PG). PG reacts with a CDP-DG through a cardiolipin synthase resulting in the release of CL and cytidine monophosphate. Cardiolipin remodelling begins with the removal of an acyl chain to form 1-monolysocardiolipin (1-MLCL) via the lipase Cld1p. This is followed by the enzyme Taz1p transferring an acyl chain from a phospholipid (e.g. phosphatidylcholine) to reform cardiolipin.

Proteins
Glycerol-3-phosphate O-acyltransferase 2 (GPT2, P36148); Glycerol-3-phosphate O-acyltransferase 1 (SCT1, P32784); acyl-CoA:lyso-phospholipid acyltransferase (ALE1, Q08548); Probable 1-acyl-sn-glycerol-3-phosphate acyltransferase (SLC1, P33333); Lipase 4 (TGL4, P36165); Lysophosphatidic acid:oleoyl-CoA acyltransferase 1 (LOA1, Q06508); Lipase 5 (TGL5, Q12043); CDP-diacylglycerol--glycerol-3-phosphate 3-phosphatidyltransferase (PGS1, P25578); Phosphatidate cytidylyltransferase, mitochondrial (TAM41, P53230); Phosphatidylglycerophosphatase GEP4, mitochondrial (GEP4, P38812); Protein UPS1, mitochondrial (UPS1, Q05776); Mitochondrial distribution and morphology protein 34 (MDM34, P53083); Phosphatidate cytidylyltransferase (CDS1, P38221); Mitochondrial distribution and morphology protein 35 (MDM35, O60200); Maintenance of mitochondrial morphology protein 1 (MMM1, P41800); Mitochondrial distribution and morphology protein 10 (MDM10, P18409); Mitochondrial distribution and morphology protein 12 (MDM12, Q92328); Cardiolipin synthase (CMP-forming) (CRD1, Q07560); lipase Cldp1 (CENPK1137D_3078, N1P9W4); transacylase Taz1p (CENPK1137D_1833, N1NWI7)

Metabolites
(2E)-Hexadecenoyl-CoA; 1-MLCL(0:0/16:0/16:0/16:0); 1-palmitoylglycerol 3-phosphate; 2-MLCL(16:0/16:0/16:0/0:0); CDP-DG(12:0/14:1(9Z)); CDP-DG(15:1(9Z)/23:1(11Z)); CL(12:0/14:1(9Z)/15:1(9Z)/23:1(11Z)); Coenzyme A; Cytidine monophosphate; Cytidine triphosphate; Glycerol 3-phosphate; Glycerone phosphate; Hydrogen Ion; NADP; NADPH; PA(12:0/14:1(9Z)); PG(16:0/16:0); PGP(16:0/16:0); Palmityl-CoA; Phosphate; Pyrophosphate; Water

Reactions and transport
1. Hydrogen Ion + Glycerone phosphate + NADPH => NADP + Glycerol 3-phosphate
2. (2E)-Hexadecenoyl-CoA + Glycerol 3-phosphate => Coenzyme A + 1-palmitoylglycerol 3-phosphate; catalyst: Glycerol-3-phosphate O-acyltransferase (GPT2, SCT1)
3. Palmityl-CoA + 1-palmitoylglycerol 3-phosphate => Coenzyme A + PA(12:0/14:1(9Z)); catalyst: oleoyl-CoA: lysophosphatidate acyltransferase (LOA1, ALE1, TGL4, SLC1, TGL5)
4. Transport: PA(12:0/14:1(9Z)) [Mitochondrial Outer Membrane] => PA(12:0/14:1(9Z)) [Inner Membrane]; transporter: Ups1/Mdm35p heterodimer (UPS1, MDM35)
5. Transport: PA(12:0/14:1(9Z)) [Endoplasmic Reticulum] => PA(12:0/14:1(9Z)) [Mitochondrial Outer Membrane]; transporter: ERMES COMPLEX (MMM1, MDM12, MDM10, MDM34)
6. PA(12:0/14:1(9Z)) + Cytidine triphosphate + Hydrogen Ion => CDP-DG(12:0/14:1(9Z)) + Pyrophosphate; catalyst: Phosphatidate cytidylyltransferase (CDS1, TAM41); EC 2.7.7.41
7. CDP-DG(12:0/14:1(9Z)) + Glycerol 3-phosphate => Cytidine monophosphate + PGP(16:0/16:0) + Hydrogen Ion; catalyst: CDP-diacylglycerol--glycerol-3-phosphate 3-phosphatidyltransferase (PGS1); EC 2.7.8.5
8. Water + PGP(16:0/16:0) => PG(16:0/16:0) + Phosphate; catalyst: Phosphatidylglycerophosphatase GEP4, mitochondrial (GEP4); EC 3.1.3.27
9. PG(16:0/16:0) + CDP-DG(15:1(9Z)/23:1(11Z)) => Cytidine monophosphate + CL(12:0/14:1(9Z)/15:1(9Z)/23:1(11Z)) + Hydrogen Ion; catalyst: Cardiolipin synthase (CMP-forming) (CRD1); EC 2.7.8.41
10. CL(12:0/14:1(9Z)/15:1(9Z)/23:1(11Z)) => CL(12:0/14:1(9Z)/15:1(9Z)/23:1(11Z)) (the change is not specified)
11. CL(12:0/14:1(9Z)/15:1(9Z)/23:1(11Z)) => 1-MLCL(0:0/16:0/16:0/16:0); catalyst: lipase Cldp1 (CENPK1137D_3078)
12. 1-MLCL(0:0/16:0/16:0/16:0) => 2-MLCL(16:0/16:0/16:0/0:0)
13. 2-MLCL(16:0/16:0/16:0/0:0) => 2-MLCL(16:0/16:0/16:0/0:0) (the change is not specified)
14. 2-MLCL(16:0/16:0/16:0/0:0) => CL(12:0/14:1(9Z)/15:1(9Z)/23:1(11Z)); catalyst: transacylase Taz1p (CENPK1137D_1833)

References
PMID 8196651, PMID 7961476, PMID 15210723, PMID 7476212, PMID 8789261, PMID 9169874, PMID 11544256, PMID 8196765, PMID 24374639, PMID 7608137, PMID 1332308, PMID 8972579, PMID 8203164

Pathway: Cardiolipin Biosynthesis CL(12:0/14:1(9Z)/15:1(9Z)/23:1(11Z)) (SMP0005832, PW006630)